AGORA2 Escherichia coli KTE226: Beta-alanine metabolism
Organism: Escherichia coli KTE226
8 reactions and 17 genes.

1. Aminobutyraldehyde Dehydrogenase, EC 1.2.1.-, 1.2.1.19, 1.2.1.3
   4-Aminobutanal + H2O + NAD+ -> 4-Aminobutanoate + 2 H+ + NADH  (cytosol)
   Genes: (WP_000183973.1 or WP_000115964.1 or WP_001075697.1 or WP_000153502.1) or (WP_000799949.1 or A17Q_RS02420 or WP_001289179.1) or A17Q_RS13125
   Rhea 19108; KEGG R02549; MetaNetX MNXR95191

2. 4-Aminobutyraldehyde:nad[c]+ oxidoreductase, EC 1.2.1.3
   4-Aminobutanal + H2O + NADP+ <-> 4-Aminobutanoate + 2 H+ + NADPH  (cytosol)
   Genes: WP_001075697.1 or WP_000153502.1 or WP_000183973.1 or WP_000115964.1
   MetaNetX MNXR14923

3. Aspartate 1-Decarboxylase, EC 4.1.1.11, 4.1.1.15
   L-aspartate + H+ -> beta-alanine + CO2  (cytosol)
   Genes: 1181772.3.191.peg
   Rhea 19500; KEGG R00489; MetaNetX MNXR96077

4. beta-Alanyl-N(pai)-methyl-L-histidine hydrolase
   Anserine + H2O <-> 3-Methylhistidine + beta-alanine  (cytosol)
   Genes: WP_000444545.1

5. N-(D-1-carboxyethyl)-beta-alanine:NAD+ oxidoreductase(beta-alanine-forming)
   beta-Alanopine + H2O + NAD+ <-> beta-alanine + H+ + NADH + Pyruvate  (cytosol)
   Genes: A17Q_RS22800 or WP_000624375.1

6. N-Acetyl-beta-alanine amidohydrolase
   H2O + N-Acetyl-beta-alanine <-> Acetate + beta-alanine  (cytosol)
   Genes: A17Q_RS17120 or WP_001298321.1 or WP_000271154.1

7. beta-Alanyl-CoA cmmonia-lyase
   beta-Alanyl-CoA <-> H+ + Ammonium + acryloyl-CoA(4-)  (cytosol)
   Genes: A17Q_RS21135 or WP_001230079.1

8. Beta-Aminopropion Aldehyde:NAD+ Oxidoreductase
   beta-Aminopropion aldehyde + H2O + NAD+ -> beta-alanine + 2 H+ + NADH  (cytosol)
   Genes: (WP_000183973.1 or WP_000115964.1 or WP_001075697.1 or WP_000153502.1) or A17Q_RS13125
   MetaNetX MNXR95891

Genes: WP_000183973.1, WP_000115964.1, WP_001075697.1, WP_000153502.1, WP_000799949.1, A17Q_RS02420, WP_001289179.1, A17Q_RS13125, 1181772.3.191.peg, A17Q_RS21135, WP_001230079.1, WP_000444545.1, A17Q_RS22800, WP_000624375.1, A17Q_RS17120, WP_001298321.1, WP_000271154.1